A KEGG organism pathway
Organism: Mucilaginibacter sp. PAMC 26640 (Prokaryotes > Bacteria > Bacteroidota > Mucilaginibacter)
Derived from the reference map by orthology, which does not show that the pathway is active here.

[Reactions]
- UDP-glucose => UDP-glucuronate. UDP-glucose + H2O + 2 NAD+ <=> UDP-glucuronate + 2 NADH + 2 H+ (R00286, EC 1.1.1.22). Catalysed by UDPglucose 6-dehydrogenase: A0256_19840, A0256_22665.
- L-Gulonate <=> L-Gulono-1,4-lactone. L-Gulono-1,4-lactone + H2O <=> L-Gulonate (R02933, EC 3.1.1.17). Catalysed by gluconolactonase: A0256_19130.
- L-Ribulose 5-phosphate <=> D-Xylulose 5-phosphate (R05850, EC 5.1.3.4). Catalysed by L-ribulose-5-phosphate 4-epimerase: araD (A0256_12985).
- myo-Inositol => D-Glucuronate. myo-Inositol + Oxygen <=> D-Glucuronate + H2O (R01184, EC 1.13.99.1). Catalysed by inositol oxygenase: A0256_13015.
- L-Galactose => L-Galactono-1,4-lactone. L-Galactose + NAD+ <=> L-Galactono-1,4-lactone + NADH + H+ (R07675, EC 1.1.1.122). Catalysed by D-threo-aldose 1-dehydrogenase: A0256_13025.
- 2,5-Dioxopentanoate <=> 2-Oxoglutarate. 2,5-Dioxopentanoate + NADP+ + H2O <=> 2-Oxoglutarate + NADPH + H+ (R00264, EC 1.2.1.26). Catalysed by 2,5-dioxopentanoate dehydrogenase: A0256_02470.
- 3-Dehydro-L-gulonate <=> (4R,5S)-4,5,6-Trihydroxy-2,3-dioxohexanoate. 3-Dehydro-L-gulonate + NAD+ <=> (4R,5S)-4,5,6-Trihydroxy-2,3-dioxohexanoate + NADH + H+ (R02637, EC 1.1.1.130). Catalysed by 3-dehydro-L-gulonate 2-dehydrogenase: A0256_23975.
- 3-Dehydro-L-gulonate <=> (4R,5S)-4,5,6-Trihydroxy-2,3-dioxohexanoate. 3-Dehydro-L-gulonate + NADP+ <=> (4R,5S)-4,5,6-Trihydroxy-2,3-dioxohexanoate + NADPH + H+ (R02639, EC 1.1.1.130). Catalysed by 3-dehydro-L-gulonate 2-dehydrogenase: A0256_23975.

This pathway is Ascorbate and aldarate metabolism - Mucilaginibacter sp. PAMC 26640.
KEGG pathway mup00053
Class: Metabolism > Carbohydrate metabolism
